Cardiolipin Biosynthesis CL(18:1(9Z)/18:1(9Z)/18:2(9Z,12Z)/20:1(13Z)) (SMP0081541, PW082557)

Organism: Arabidopsis thaliana
Category: Metabolic

Description:
Cardiolipin (CL) is an important component of the inner mitochondrial membrane, and it is essential for the optimal function of numerous enzymes that are involved in mitochondrial energy metabolism (Wikipedia). Cardiolipin biosynthesis occurs mainly in the mitochondria. All membrane-localized enzymes are coloured dark green in the image. First, dihydroxyacetone phosphate (or glycerone phosphate) from glycolysis is used by the chloroplastic enzyme glycerol-3-phosphate dehydrogenase [NAD(+)] to synthesize sn-glycerol 3-phosphate. Second, the mitochondrial enzyme glycerol-3-phosphate acyltransferase esterifies an acyl-group to the sn-1 position of sn-glycerol 3-phosphate to form 1-acyl-sn-glycerol 3-phosphate (lysophosphatidic acid or LPA). Third, the enzyme 1-acyl-sn-glycerol-3-phosphate acyltransferase converts LPA into phosphatidic acid (PA or 1,2-diacyl-sn-glycerol 3-phosphate) by esterifying an acyl-group to the sn-2 position of the glycerol backbone. PA is then transferred to the inner mitochondrial membrane to continue cardiolipin synthesis. Fourth, magnesium-dependent phosphatidate cytidylyltransferase catalyzes the conversion of PA into CDP-diacylglycerol. Fifth, CDP-diacylglycerol--glycerol-3-phosphate 3-phosphatidyltransferase synthesizes phosphatidylglycerophosphate (PGP). Sixth, phosphatidylglycerophosphatase and protein-tyrosine phosphatase dephosphorylates PGP to form phosphatidylglycerol (PG). Last, cardiolipin synthase catalyzes the synthesis of cardiolipin by transferring a phosphatidyl group from a second CDP-diacylglycerol to PG. It requires a divalent metal cation cofactor.

Reactions and transport:
1. NADH + Dihydroxyacetone phosphate + Hydrogen Ion => NAD + Glycerol 3-phosphate; enzyme: Glycerol-3-phosphate dehydrogenase [NAD(+)], chloroplastic (DHAPRD)
2. Oleoyl-CoA + Glycerol 3-phosphate => Coenzyme A + LPA(18:1(9Z)/0:0); enzyme: glycerol-3-phosphate acyltransferase 1 (GPAT1)
3. LPA(18:1(9Z)/0:0) + Oleoyl-CoA => Coenzyme A + PA(18:1(9Z)/18:1(9Z)); enzyme: 1-acyl-sn-glycerol-3-phosphate acyltransferase 3 (LPAT3)
4. Transport: PA(18:1(9Z)/18:1(9Z)) [Mitochondrial Outer Membrane] => PA(18:1(9Z)/18:1(9Z)) [Mitochondrial Inner Membrane]
5. Cytidine triphosphate + PA(18:1(9Z)/18:1(9Z)) => CDP-DG(18:1(9Z)/18:1(9Z)) + Pyrophosphate; enzyme: Phosphatidate cytidylyltransferase 1 (CDS1); EC 2.7.7.41
6. CDP-DG(18:1(9Z)/18:1(9Z)) + Glycerol 3-phosphate => Cytidine monophosphate + PGP(18:1(9Z)/18:1(9Z)); enzyme: CDP-diacylglycerol--glycerol-3-phosphate 3-phosphatidyltransferase 1, chloroplastic (PGP1); EC 2.7.8.5
7. Water + PGP(18:1(9Z)/18:1(9Z)) => PG(18:1(9Z)/18:1(9Z)) + Phosphate; enzyme: Putative dual specificity protein phosphatase DSP8 (AT2G35680)
8. CDP-DG(18:2(9Z,12Z)/20:1(13Z)) + PG(18:1(9Z)/18:1(9Z)) => Cytidine monophosphate + CL(18:1(9Z)/18:1(9Z)/18:2(9Z,12Z)/20:1(13Z)); enzyme: Cardiolipin synthase (CMP-forming), mitochondrial (CLS)

Linked pathways:
Glycolysis via Dihydroxyacetone phosphate

Proteins:
Cardiolipin synthase (CMP-forming), mitochondrial (CLS, Q93YW7); Phosphatidate cytidylyltransferase 1 (CDS1, O04928); 1-acyl-sn-glycerol-3-phosphate acyltransferase 3 (LPAT3, Q9SYC8); Putative dual specificity protein phosphatase DSP8 (AT2G35680, Q9ZQP1); glycerol-3-phosphate acyltransferase 1 (GPAT1, Q9SHJ5); CDP-diacylglycerol--glycerol-3-phosphate 3-phosphatidyltransferase 1, chloroplastic (PGP1, O80952); Glycerol-3-phosphate dehydrogenase [NAD(+)] 1, chloroplastic (DHAPRD, Q9SCX9)

Metabolites:
CDP-DG(18:1(9Z)/18:1(9Z)); CDP-DG(18:2(9Z,12Z)/20:1(13Z)); CL(18:1(9Z)/18:1(9Z)/18:2(9Z,12Z)/20:1(13Z)); Coenzyme A; Cytidine monophosphate; Cytidine triphosphate; Dihydroxyacetone phosphate; Glycerol 3-phosphate; Hydrogen Ion; LPA(18:1(9Z)/0:0); NAD; NADH; Oleoyl-CoA; PA(18:1(9Z)/18:1(9Z)); PG(18:1(9Z)/18:1(9Z)); PGP(18:1(9Z)/18:1(9Z)); Phosphate; Pyrophosphate; Water